L_plantarum (behzadk/ParaGEM), a genome-scale metabolic model of an organism or community that the file does not name: subsystems with one or two reactions
The model file names no subsystems; reactions are grouped by the subsystem or pathway that their identifiers have in BiGG, VMH, KEGG or MetaCyc, so a group may be only a fragment of its pathway.

1. 5 carboxymethyl 2 hydroxymuconate delta isomerase, EC 5.3.3.10
   5-Carboxymethyl-2-hydroxymuconate → 5-Carboxy-2-oxohept-3-enedioate  (cytosol)
2. 2-hydroxyhepta-2,4-diene-1,7-dioate isomerase
   2-Hydroxyhepta-2-4-dienedioate ⇌ 2-Oxohept-3-ene-1,7-dioate  (cytosol)
   Genes: CCC78369_1
Subsystem: Tyrosine metabolism

1. Acetolactate decarboxylase, EC 4.1.1.5
   (S)-2-Acetolactate + H+ → CO2 + R Acetoin  (cytosol)
   Genes: CCC79276_1
Subsystem: Carbohydrate Metabolism

1. [acyl-carrier-protein] phosphodiesterase, EC 3.1.4.14
   Acyl carrier protein + H2O → Apoprotein + H+ + Pantetheine 4'-phosphate  (cytosol)
   Genes: CCC77640_1 or CCC78389_1
Subsystem: Vitamins & Cofactor Biosynthesis

1. Acylphosphatase (2), EC 3.6.1.7
   Acetyl phosphate + H2O → Acetate + H+ + Phosphate  (cytosol)
   Genes: CCC78873_1
Subsystem: Pyruvate Met

1. Adenylate kinase (d form)
   DAMP + DATP ⇌ 2 DADP  (cytosol)
   Genes: CCC78465_1
2. Sulfate adenylyltransferase, EC 2.7.7.4
   ATP + H+ + Sulfate → Adenosine 5'-phosphosulfate + Diphosphate  (cytosol)
   Genes: CCC78726_1
Subsystem: Nucleotides

1. Phosphoribosylaminoimidazole carboxylase  ATP dependent
   5-amino-1-(5-phospho-D-ribosyl)imidazole + ATP + CO2 + H2O → 5-amino-1-(5-phospho-D-ribosyl)imidazole-4-carboxylate + ADP + 2 H+ + Phosphate  (cytosol)
   Genes: CCC79843_1 and CCC79844_1
Subsystem: Purine metabolism (De novo)

1. B alanine pyruvate aminotransferase, EC 2.6.1.18
   Beta-Alanine + Pyruvate ⇌ L-Alanine + Malonate semialdehyde  (cytosol)
Subsystem: beta-Alanine metabolism

1. CHOLINE-SULFATASE-RXN, EC 3.1.6.6
   H2O + Choline sulfate → Choline + H+ + Sulfate  (cytosol)
Subsystem: Alternate Carbon and Nitrogen source, Amines and Polyamines Metabolism

1. Deoxyadenosine kinase, EC 2.7.1.76
   ATP + Deoxyadenosine → ADP + DAMP + H+  (cytosol)
   Genes: CCC78689_1
2. Nucleoside diphosphate kinase  ATPIDP, EC 2.7.4.6
   ATP + IDP → ADP + ITP  (cytosol)
   Genes: CCC77772_1
Subsystem: Purine metabolism

1. D amino acid oxidase, EC 1.4.3.3
   D-Alanine + H2O + O2 → Hydrogen peroxide + Ammonium + Pyruvate  (cytosol)
   Genes: CCC79063_1
Subsystem: Other Amino Acid Metabolism

1. GTP cyclohydrolase II
   GTP + 3 H2O → Formate + 2 H+ + Diphosphate + 2 5 Diamino 6 hydroxy 4 5 phosphoribosylamino pyrimidine  (cytosol)
   Genes: CCC78770_1
2. Diaminohydroxyphosphoribosylaminopyrimidine deaminase
   H+ + H2O + 2 5 Diamino 6 hydroxy 4 5 phosphoribosylamino pyrimidine → 5-Amino-6-(5'-phosphoribosylamino)uracil + Ammonium  (cytosol)
Subsystem: Riboflavin metabolism

1. Decaprenyl synthase, EC 2.5.1.91
   Farnesyl diphosphate + 7 Isopentenyl diphosphate → 7 Diphosphate + All trans Decaprenyl diphosphate  (cytosol)
2. Undecaprenyl-diphosphate synthase
   Isopentenyl diphosphate + All trans Decaprenyl diphosphate → Diphosphate + Undecaprenyl diphosphate  (cytosol)
   Genes: CCC79295_1
Subsystem: Polyprenyl Metabolism

1. Fatty acid  CoA ligase  hexadecanoate, EC 6.2.1.3
   ATP + CoA + Hexadecanoate (n-C16:0) → AMP + Palmitoyl-CoA (n-C16:0CoA) + Diphosphate  (cytosol)
Subsystem: Fatty acid activation

1. FMN dependent monooxygenase  ethanesulfonate
   O2 + Ethanesulfonate + Flavin mononucleotide reduced → Acetaldehyde + FMN + H+ + H2O + Sulfite  (cytosol)
Subsystem: Phosphate and sulfur

1. Quinon:iron(III) oxidoreductase
   2 Fe3+ [extracellular space] + Ubiquinol [cytosol] → 2 Fe2+ [extracellular space] + 2 H+ [extracellular space] + Ubiquinone [cytosol]
2. Flavodoxin : nadp reductase
   2 Flavodoxin reduced + H+ + NADH + 2 NADP+ ⇌ 2 Flavodoxin semi oxidized + NAD+ + 2 NADPH  (cytosol)
Subsystem: Energy Metabolism

1. Glycerol-3-phosphate cytidylyltransferase, EC 2.7.7.39
   CTP + Glycerol 3-phosphate + H+ → Diphosphate + CDPglycerol  (cytosol)
   Genes: CCC77795_1 or CCC78629_1
Subsystem: Teichoic acid biosynthesis

1. Galactose 1 phosphate uridylyltransferase, EC 2.7.7.64
   Alpha-D-Galactose 1-phosphate + H+ + UTP ⇌ Diphosphate + UDPgalactose  (cytosol)
   Genes: CCC80448_1
2. Raffinose galactohydrolase, EC 3.2.1.22
   H2O + Raffinose → D-Galactose + Sucrose  (cytosol)
   Genes: CCC80453_1
Subsystem: Galactose metabolism

1. Glycine-cleavage complex, EC 1.4.4.2
   Glycine + H+ + Lipoylprotein → CO2 + S Aminomethyldihydrolipoylprotein  (cytosol)
Subsystem: Glycine, serine and threonine metabolism

1. Glycine cleavage complex, EC 2.1.2.10
   5,6,7,8-Tetrahydrofolate + S Aminomethyldihydrolipoylprotein → 5,10-Methylenetetrahydrofolate + Ammonium + Dihydrolipolprotein  (cytosol)
Subsystem: One carbon pool by folate

1. Glutathione peridoxase, EC 1.11.1.9
   2 Reduced glutathione + Hydrogen peroxide → Oxidized glutathione + 2 H2O  (cytosol)
   Genes: CCC77756_1
Subsystem: Glutathione metabolism

1. 3-hydroxycinnamic acid transport via proton symport, reversible
   3-hydroxycinnamic acid [extracellular space] + H+ [extracellular space] ⇌ 3-hydroxycinnamic acid [cytosol] + H+ [cytosol]
   Genes: CCC79680_1
2. 3-(3-hydroxyphenyl)propionate transport via proton symport, reversible
   3-(3-hydroxy-phenyl)propionate [extracellular space] + H+ [extracellular space] ⇌ 3-(3-hydroxy-phenyl)propionate [cytosol] + H+ [cytosol]
   Genes: CCC79680_1
Subsystem: Putative Transporters

1. Isobutyryl-CoA mutase, EC 5.4.99.13
   Butanoyl-CoA ⇌ Isobutyryl-CoA  (cytosol)
2. Inositol 2-dehydrogenase, EC 1.1.1.18
   Myo-Inositol + NAD+ → H+ + NADH + 2-Inosose  (cytosol)
   Genes: CCC78271_1 or CCC80566_1
Subsystem: Central Metabolism

1. Methylmalonate-semialdehyde dehydrogenase (malonic semialdehyde), EC 1.2.1.27
   CoA + Malonate semialdehyde + NAD+ → Acetyl-CoA + CO2 + NADH  (cytosol)
Subsystem: Inositol Metabolism

1. Metanesulfonate reductase  NADPH2, EC 1.8.2.2
   3 H2O + 3 NADP+ + Methanethiol ⇌ 4 H+ + Methanesulfonate + 3 NADPH  (cytosol)
2. Thiosulfate Reductase, EC 2.8.1.3
   2 Reduced glutathione + Thiosulfate ⇌ Oxidized glutathione + Hydrogen sulfide + Sulfite  (cytosol)
Subsystem: Sulfur metabolism

1. NAPRTase, EC 2.4.2.11
   H+ + Nicotinate + 5-Phospho-alpha-D-ribose 1-diphosphate → Nicotinate D-ribonucleotide + Diphosphate  (cytosol)
   Genes: CCC78051_1 or CCC79880_1
Subsystem: Nicotinate and nicotinamide metabolism

1. Nucleoside-triphosphatase (ATP), EC 3.6.4.9
   ATP + H2O → ADP + H+ + Phosphate  (cytosol)
   Genes: CCC78035_1 or CCC78933_1 or CCC78989_1 or CCC79273_1
2. ATP maintenance requirement, EC 3.6.1.15, 3.6.1.3, 3.6.1.5
   ATP + H2O → ADP + H+ + Phosphate  (cytosol)
   Genes: none (spontaneous)
Subsystem: Biomass and maintenance functions

1. 2-oxoisovalerate dehydrogenase (acylating; 4-methyl-2-oxopentaoate), EC 1.2.1.25
   4-Methyl-2-oxopentanoate + CoA + NAD+ → CO2 + NADH + Isovaleryl-CoA  (cytosol)
2. 2-oxoisovalerate dehydrogenase (acylating; 3-methyl-2-oxobutanoate), EC 1.2.1.25
   3-Methyl-2-oxobutanoate + CoA + NAD+ → CO2 + NADH + Isobutyryl-CoA  (cytosol)
Subsystem: Valine, leucine and isoleucine degradation

1. Pyridoxal-5-phosphate synthase
   Glyceraldehyde 3-phosphate + L-Glutamine + Alpha-D-Ribose 5-phosphate → L-Glutamate + H+ + 3 H2O + Phosphate + Pyridoxal 5'-phosphate  (cytosol)
2. Ornithine transacetylase, EC 2.3.1.35
   N2-Acetyl-L-ornithine + L-Glutamate ⇌ N-Acetyl-L-glutamate + Ornithine  (cytosol)
   Genes: CCC78019_1 or CCC78968_1
Subsystem: Amino Acid Metabolism

1. Polyphosphate kinase
   ATP + Diphosphate → ADP + Inorganic triphosphate  (cytosol)
   Genes: CCC78296_1 or CCC79737_1
2. Polyphosphate kinase
   ATP + Phosphate → ADP + Diphosphate  (cytosol)
   Genes: CCC79737_1
Subsystem: Respiration

1. Pyridoxal oxidase, EC 1.4.3.5
   2 Hydrogen peroxide + Pyridoxamine → 2 H2O + Ammonium + 0.5 O2 + Pyridoxal  (cytosol)
Subsystem: Pyridoxine Metabolism

1. Raffinose hydrolyzing enzyme, EC 3.2.1.26
   H2O + Raffinose → D-Fructose + Melibiose  (cytosol)
   Genes: CCC77729_1
Subsystem: Raffinose Metabolism

1. Ribitol transport in via proton symporter
   H+ [extracellular space] + Ribitol [extracellular space] → H+ [cytosol] + Ribitol [cytosol]
2. Ribitol dehydrogenase, EC 1.1.1.56
   NAD+ + Ribitol ⇌ H+ + NADH + D-Ribulose  (cytosol)
   Genes: CCC80153_1
Subsystem: Pentose and glucuronate interconversions

1. D sorbitol transport in via proton symport
   H+ [extracellular space] + D-Sorbitol [extracellular space] → H+ [cytosol] + D-Sorbitol [cytosol]
Subsystem: Secondary transporters

1. Succinyl-coA reductase (NADPH), EC 1.2.1.76
   H+ + NADPH + Succinyl-CoA ⇌ CoA + NADP+ + Succinic semialdehyde  (cytosol)
Subsystem: Oxidoreduction of electron transfer metabolites

1. DTDP-4-dehydrorhamnose reductase, EC 1.1.1.133
   DTDP-L-rhamnose + NADP+ ⇌ DTDP-4-dehydro-6-deoxy-L-mannose + H+ + NADPH  (cytosol)
   Genes: CCC78577_1
Subsystem: Lipopolysaccharide biosynthesis

1. Hydrogen peroxide reductase (thioredoxin), EC 1.11.1.16
   Hydrogen peroxide + Reduced thioredoxin → 2 H2O + Oxidized thioredoxin  (cytosol)
   Genes: CCC79478_1 and CCC79519_1
Subsystem: Cofactor and Prosthetic Group Metabolism

1. Thiaminase, EC 3.5.99.2
   H2O + Thiamin → 4-Amino-5-hydroxymethyl-2-methylpyrimidine + 4-Methyl-5-(2-hydroxyethyl)-thiazole + H+  (cytosol)
Subsystem: Thiamine metabolism

1. Tryptophan transaminase, EC 2.6.1.27
   2-Oxoglutarate + L-Tryptophan ⇌ L-Glutamate + Indolepyruvate  (cytosol)
   Genes: CCC80232_1
Subsystem: Tryptophan metabolism

1. UDP-N-acetyl-D-glucosamine 2-epimerase (Hydrolysis), EC 5.1.3.7
   H2O + UDP-N-acetyl-D-glucosamine → N-Acetyl-D-mannosamine + H+ + UDP  (cytosol)
   Genes: CCC78560_1
Subsystem: Aminosugar metabolism

1. 4 amino 5 hydroxymethyl 2 methylpyrimidine synthetase
   5-amino-1-(5-phospho-D-ribosyl)imidazole + H2O → 4-Amino-5-hydroxymethyl-2-methylpyrimidine + Glycolaldehyde + 0.5 O2 + Phosphate  (cytosol)
Subsystem: Coenzymes and prosthetic groups